Choline-phosphate cytidylyltransferase A (gene PCYT1A, UniProt P49585, HMDBP00755, locus 3q29); also called CCT A, CCT-alpha, CT A, CTP:phosphocholine cytidylyltransferase A, Phosphorylcholine transferase A (part 9 of 15)

Organism: Homo sapiens

Associated metabolites:
PC(22:2(13Z,16Z)/18:1(12Z)-2OH(9,10)); PC(22:2(13Z,16Z)/18:1(12Z)-O(9S,10R)); PC(22:2(13Z,16Z)/18:1(9Z)-O(12,13)); PC(22:2(13Z,16Z)/18:2(10E,12Z)+=O(9)); PC(22:2(13Z,16Z)/18:2(9Z,11E)+=O(13)); PC(22:2(13Z,16Z)/18:3(10,12,15)-OH(9)); PC(22:2(13Z,16Z)/18:3(9,11,15)-OH(13)); PC(22:2(13Z,16Z)/20:3(5Z,11Z,14Z)-O(8,9)); PC(22:2(13Z,16Z)/20:3(5Z,8Z,11Z)-O(14R,15S)); PC(22:2(13Z,16Z)/20:3(5Z,8Z,14Z)-O(11S,12R)); PC(22:2(13Z,16Z)/20:3(6,8,11)-OH(5)); PC(22:2(13Z,16Z)/20:3(8Z,11Z,14Z)-2OH(5,6)); PC(22:2(13Z,16Z)/20:3(8Z,11Z,14Z)-O(5,6)); PC(22:2(13Z,16Z)/20:4(5E,8Z,12Z,14Z)-OH(11R)); PC(22:2(13Z,16Z)/20:4(5Z,7E,11Z,14Z)-OH(9)); PC(22:2(13Z,16Z)/20:4(5Z,8Z,10E,14Z)-OH(12S)); PC(22:2(13Z,16Z)/20:4(5Z,8Z,11Z,13E)+=O(15)); PC(22:2(13Z,16Z)/20:4(5Z,8Z,11Z,13E)-OH(15S)); PC(22:2(13Z,16Z)/20:4(5Z,8Z,11Z,14Z)-OH(16R)); PC(22:2(13Z,16Z)/20:4(5Z,8Z,11Z,14Z)-OH(17)); PC(22:2(13Z,16Z)/20:4(5Z,8Z,11Z,14Z)-OH(18R)); PC(22:2(13Z,16Z)/20:4(5Z,8Z,11Z,14Z)-OH(19S)); PC(22:2(13Z,16Z)/20:4(5Z,8Z,11Z,14Z)-OH(20)); PC(22:2(13Z,16Z)/20:4(6E,8Z,11Z,13E)-2OH(5S,15S)); PC(22:2(13Z,16Z)/20:4(6E,8Z,11Z,14Z)+=O(5)); PC(22:2(13Z,16Z)/20:4(6E,8Z,11Z,14Z)-OH(5S)); PC(22:2(13Z,16Z)/20:4(6Z,8E,10E,14Z)-2OH(5S,12R)); PC(22:2(13Z,16Z)/20:4(7E,9E,11Z,13E)-3OH(5S,6R,15S)); PC(22:2(13Z,16Z)/20:4(8Z,11Z,14Z,17Z)-2OH(5S,6R)); PC(22:2(13Z,16Z)/20:5(5Z,8Z,10E,14Z,17Z)-OH(12)); PC(22:2(13Z,16Z)/20:5(5Z,8Z,11Z,14Z,16E)-OH(18)); PC(22:2(13Z,16Z)/20:5(5Z,8Z,11Z,14Z,16E)-OH(18R)); PC(22:2(13Z,16Z)/20:5(6E,8Z,11Z,14Z,17Z)-OH(5)); PC(22:2(13Z,16Z)/20:5(7Z,9Z,11E,13E,17Z)-3OH(5,6,15)); PC(22:2(13Z,16Z)/22:5(4Z,7Z,10Z,13Z,19Z)-O(16,17)); PC(22:2(13Z,16Z)/22:6(4Z,7Z,10Z,12E,16Z,19Z)-OH(14)); PC(22:2(13Z,16Z)/22:6(4Z,7Z,10Z,13E,15E,19Z)-OH(17)); PC(22:2(13Z,16Z)/22:6(4Z,7Z,11E,13Z,15E,19Z)-2OH(10S,17)); PC(22:2(13Z,16Z)/22:6(4Z,8Z,10Z,13Z,16Z,19Z)-OH(7)); PC(22:2(13Z,16Z)/22:6(5Z,7Z,10Z,13Z,16Z,19Z)-OH(4)); PC(22:2(13Z,16Z)/22:6(5Z,8E,10Z,13Z,15E,19Z)-2OH(7S, 17S)); PC(22:2(13Z,16Z)/5-iso PGF2VI); PC(22:2(13Z,16Z)/6 keto-PGF1alpha); PC(22:2(13Z,16Z)/LTE4); PC(22:2(13Z,16Z)/PGD1); PC(22:2(13Z,16Z)/PGD2); PC(22:2(13Z,16Z)/PGE1); PC(22:2(13Z,16Z)/PGE2); PC(22:2(13Z,16Z)/PGF1alpha); PC(22:2(13Z,16Z)/PGF2alpha); PC(22:2(13Z,16Z)/PGJ2); PC(22:2(13Z,16Z)/TXB2); PC(22:3(10Z,13Z,16Z)/18:1(12Z)-2OH(9,10)); PC(22:3(10Z,13Z,16Z)/18:1(12Z)-O(9S,10R)); PC(22:3(10Z,13Z,16Z)/18:1(9Z)-O(12,13)); PC(22:3(10Z,13Z,16Z)/18:2(10E,12Z)+=O(9)); PC(22:3(10Z,13Z,16Z)/18:2(9Z,11E)+=O(13)); PC(22:3(10Z,13Z,16Z)/18:3(10,12,15)-OH(9)); PC(22:3(10Z,13Z,16Z)/18:3(9,11,15)-OH(13)); PC(22:3(10Z,13Z,16Z)/20:3(5Z,11Z,14Z)-O(8,9)); PC(22:3(10Z,13Z,16Z)/20:3(5Z,8Z,11Z)-O(14R,15S)); PC(22:3(10Z,13Z,16Z)/20:3(5Z,8Z,14Z)-O(11S,12R)); PC(22:3(10Z,13Z,16Z)/20:3(6,8,11)-OH(5)); PC(22:3(10Z,13Z,16Z)/20:3(8Z,11Z,14Z)-2OH(5,6)); PC(22:3(10Z,13Z,16Z)/20:3(8Z,11Z,14Z)-O(5,6)); PC(22:3(10Z,13Z,16Z)/20:4(5E,8Z,12Z,14Z)-OH(11R)); PC(22:3(10Z,13Z,16Z)/20:4(5Z,7E,11Z,14Z)-OH(9)); PC(22:3(10Z,13Z,16Z)/20:4(5Z,8Z,10E,14Z)-OH(12S)); PC(22:3(10Z,13Z,16Z)/20:4(5Z,8Z,11Z,13E)+=O(15)); PC(22:3(10Z,13Z,16Z)/20:4(5Z,8Z,11Z,13E)-OH(15S)); PC(22:3(10Z,13Z,16Z)/20:4(5Z,8Z,11Z,14Z)-OH(16R)); PC(22:3(10Z,13Z,16Z)/20:4(5Z,8Z,11Z,14Z)-OH(17)); PC(22:3(10Z,13Z,16Z)/20:4(5Z,8Z,11Z,14Z)-OH(18R)); PC(22:3(10Z,13Z,16Z)/20:4(5Z,8Z,11Z,14Z)-OH(19S)); PC(22:3(10Z,13Z,16Z)/20:4(5Z,8Z,11Z,14Z)-OH(20)); PC(22:3(10Z,13Z,16Z)/20:4(6E,8Z,11Z,13E)-2OH(5S,15S)); PC(22:3(10Z,13Z,16Z)/20:4(6E,8Z,11Z,14Z)+=O(5)); PC(22:3(10Z,13Z,16Z)/20:4(6E,8Z,11Z,14Z)-OH(5S)); PC(22:3(10Z,13Z,16Z)/20:4(6Z,8E,10E,14Z)-2OH(5S,12R)); PC(22:3(10Z,13Z,16Z)/20:4(7E,9E,11Z,13E)-3OH(5S,6R,15S)); PC(22:3(10Z,13Z,16Z)/20:4(8Z,11Z,14Z,17Z)-2OH(5S,6R)); PC(22:3(10Z,13Z,16Z)/20:5(5Z,8Z,10E,14Z,17Z)-OH(12)); PC(22:3(10Z,13Z,16Z)/20:5(5Z,8Z,11Z,14Z,16E)-OH(18)); PC(22:3(10Z,13Z,16Z)/20:5(5Z,8Z,11Z,14Z,16E)-OH(18R)); PC(22:3(10Z,13Z,16Z)/20:5(6E,8Z,11Z,14Z,17Z)-OH(5)); PC(22:3(10Z,13Z,16Z)/20:5(7Z,9Z,11E,13E,17Z)-3OH(5,6,15)); PC(22:3(10Z,13Z,16Z)/22:5(4Z,7Z,10Z,13Z,19Z)-O(16,17)); PC(22:3(10Z,13Z,16Z)/22:6(4Z,7Z,10Z,12E,16Z,19Z)-OH(14)); PC(22:3(10Z,13Z,16Z)/22:6(4Z,7Z,10Z,13E,15E,19Z)-OH(17)); PC(22:3(10Z,13Z,16Z)/22:6(4Z,7Z,11E,13Z,15E,19Z)-2OH(10S,17)); PC(22:3(10Z,13Z,16Z)/22:6(4Z,8Z,10Z,13Z,16Z,19Z)-OH(7)); PC(22:3(10Z,13Z,16Z)/22:6(5Z,7Z,10Z,13Z,16Z,19Z)-OH(4)); PC(22:3(10Z,13Z,16Z)/22:6(5Z,8E,10Z,13Z,15E,19Z)-2OH(7S, 17S)); PC(22:3(10Z,13Z,16Z)/5-iso PGF2VI); PC(22:3(10Z,13Z,16Z)/6 keto-PGF1alpha); PC(22:3(10Z,13Z,16Z)/LTE4); PC(22:3(10Z,13Z,16Z)/PGD1); PC(22:3(10Z,13Z,16Z)/PGD2); PC(22:3(10Z,13Z,16Z)/PGE1); PC(22:3(10Z,13Z,16Z)/PGE2); PC(22:3(10Z,13Z,16Z)/PGF1alpha); PC(22:3(10Z,13Z,16Z)/PGF2alpha); PC(22:3(10Z,13Z,16Z)/PGJ2); PC(22:3(10Z,13Z,16Z)/TXB2); PC(22:4(7Z,10Z,13Z,16Z)/18:1(12Z)-2OH(9,10)); PC(22:4(7Z,10Z,13Z,16Z)/18:1(12Z)-O(9S,10R)); PC(22:4(7Z,10Z,13Z,16Z)/18:1(9Z)-O(12,13)); PC(22:4(7Z,10Z,13Z,16Z)/18:2(10E,12Z)+=O(9)); PC(22:4(7Z,10Z,13Z,16Z)/18:2(9Z,11E)+=O(13)); PC(22:4(7Z,10Z,13Z,16Z)/18:3(10,12,15)-OH(9)); PC(22:4(7Z,10Z,13Z,16Z)/18:3(9,11,15)-OH(13)); PC(22:4(7Z,10Z,13Z,16Z)/20:3(5Z,11Z,14Z)-O(8,9)); PC(22:4(7Z,10Z,13Z,16Z)/20:3(5Z,8Z,11Z)-O(14R,15S)); PC(22:4(7Z,10Z,13Z,16Z)/20:3(5Z,8Z,14Z)-O(11S,12R)); PC(22:4(7Z,10Z,13Z,16Z)/20:3(6,8,11)-OH(5)); PC(22:4(7Z,10Z,13Z,16Z)/20:3(8Z,11Z,14Z)-2OH(5,6)); PC(22:4(7Z,10Z,13Z,16Z)/20:3(8Z,11Z,14Z)-O(5,6)); PC(22:4(7Z,10Z,13Z,16Z)/20:4(5E,8Z,12Z,14Z)-OH(11R)); PC(22:4(7Z,10Z,13Z,16Z)/20:4(5Z,7E,11Z,14Z)-OH(9)); PC(22:4(7Z,10Z,13Z,16Z)/20:4(5Z,8Z,10E,14Z)-OH(12S)); PC(22:4(7Z,10Z,13Z,16Z)/20:4(5Z,8Z,11Z,13E)+=O(15)); PC(22:4(7Z,10Z,13Z,16Z)/20:4(5Z,8Z,11Z,13E)-OH(15S)); PC(22:4(7Z,10Z,13Z,16Z)/20:4(5Z,8Z,11Z,14Z)-OH(16R)); PC(22:4(7Z,10Z,13Z,16Z)/20:4(5Z,8Z,11Z,14Z)-OH(17)); PC(22:4(7Z,10Z,13Z,16Z)/20:4(5Z,8Z,11Z,14Z)-OH(18R)); PC(22:4(7Z,10Z,13Z,16Z)/20:4(5Z,8Z,11Z,14Z)-OH(19S)); PC(22:4(7Z,10Z,13Z,16Z)/20:4(5Z,8Z,11Z,14Z)-OH(20)); PC(22:4(7Z,10Z,13Z,16Z)/20:4(6E,8Z,11Z,13E)-2OH(5S,15S)); PC(22:4(7Z,10Z,13Z,16Z)/20:4(6E,8Z,11Z,14Z)+=O(5)); PC(22:4(7Z,10Z,13Z,16Z)/20:4(6E,8Z,11Z,14Z)-OH(5S)); PC(22:4(7Z,10Z,13Z,16Z)/20:4(6Z,8E,10E,14Z)-2OH(5S,12R)); PC(22:4(7Z,10Z,13Z,16Z)/20:4(7E,9E,11Z,13E)-3OH(5S,6R,15S)); PC(22:4(7Z,10Z,13Z,16Z)/20:4(8Z,11Z,14Z,17Z)-2OH(5S,6R)); PC(22:4(7Z,10Z,13Z,16Z)/20:5(5Z,8Z,10E,14Z,17Z)-OH(12)); PC(22:4(7Z,10Z,13Z,16Z)/20:5(5Z,8Z,11Z,14Z,16E)-OH(18)); PC(22:4(7Z,10Z,13Z,16Z)/20:5(5Z,8Z,11Z,14Z,16E)-OH(18R)); PC(22:4(7Z,10Z,13Z,16Z)/20:5(6E,8Z,11Z,14Z,17Z)-OH(5)); PC(22:4(7Z,10Z,13Z,16Z)/20:5(7Z,9Z,11E,13E,17Z)-3OH(5,6,15)); PC(22:4(7Z,10Z,13Z,16Z)/22:5(4Z,7Z,10Z,13Z,19Z)-O(16,17)); PC(22:4(7Z,10Z,13Z,16Z)/22:6(4Z,7Z,10Z,12E,16Z,19Z)-OH(14)); PC(22:4(7Z,10Z,13Z,16Z)/22:6(4Z,7Z,10Z,13E,15E,19Z)-OH(17)); PC(22:4(7Z,10Z,13Z,16Z)/22:6(4Z,7Z,11E,13Z,15E,19Z)-2OH(10S,17)); PC(22:4(7Z,10Z,13Z,16Z)/22:6(4Z,8Z,10Z,13Z,16Z,19Z)-OH(7)); PC(22:4(7Z,10Z,13Z,16Z)/22:6(5Z,7Z,10Z,13Z,16Z,19Z)-OH(4)); PC(22:4(7Z,10Z,13Z,16Z)/22:6(5Z,8E,10Z,13Z,15E,19Z)-2OH(7S, 17S)); PC(22:4(7Z,10Z,13Z,16Z)/5-iso PGF2VI); PC(22:4(7Z,10Z,13Z,16Z)/6 keto-PGF1alpha); PC(22:4(7Z,10Z,13Z,16Z)/LTE4); PC(22:4(7Z,10Z,13Z,16Z)/PGD1); PC(22:4(7Z,10Z,13Z,16Z)/PGD2); PC(22:4(7Z,10Z,13Z,16Z)/PGE1); PC(22:4(7Z,10Z,13Z,16Z)/PGE2); PC(22:4(7Z,10Z,13Z,16Z)/PGF1alpha); PC(22:4(7Z,10Z,13Z,16Z)/PGF2alpha); PC(22:4(7Z,10Z,13Z,16Z)/PGJ2); PC(22:4(7Z,10Z,13Z,16Z)/TXB2); PC(22:5(4Z,7Z,10Z,13Z,16Z)/18:1(12Z)-2OH(9,10)); PC(22:5(4Z,7Z,10Z,13Z,16Z)/18:1(12Z)-O(9S,10R)); PC(22:5(4Z,7Z,10Z,13Z,16Z)/18:1(9Z)-O(12,13)); PC(22:5(4Z,7Z,10Z,13Z,16Z)/18:2(10E,12Z)+=O(9)); PC(22:5(4Z,7Z,10Z,13Z,16Z)/18:2(9Z,11E)+=O(13)); PC(22:5(4Z,7Z,10Z,13Z,16Z)/18:3(10,12,15)-OH(9)); PC(22:5(4Z,7Z,10Z,13Z,16Z)/18:3(9,11,15)-OH(13)); PC(22:5(4Z,7Z,10Z,13Z,16Z)/20:3(5Z,11Z,14Z)-O(8,9)); PC(22:5(4Z,7Z,10Z,13Z,16Z)/20:3(5Z,8Z,11Z)-O(14R,15S)); PC(22:5(4Z,7Z,10Z,13Z,16Z)/20:3(5Z,8Z,14Z)-O(11S,12R)); PC(22:5(4Z,7Z,10Z,13Z,16Z)/20:3(6,8,11)-OH(5)); PC(22:5(4Z,7Z,10Z,13Z,16Z)/20:3(8Z,11Z,14Z)-2OH(5,6)); PC(22:5(4Z,7Z,10Z,13Z,16Z)/20:3(8Z,11Z,14Z)-O(5,6)); PC(22:5(4Z,7Z,10Z,13Z,16Z)/20:4(5E,8Z,12Z,14Z)-OH(11R)); PC(22:5(4Z,7Z,10Z,13Z,16Z)/20:4(5Z,7E,11Z,14Z)-OH(9)); PC(22:5(4Z,7Z,10Z,13Z,16Z)/20:4(5Z,8Z,10E,14Z)-OH(12S)); PC(22:5(4Z,7Z,10Z,13Z,16Z)/20:4(5Z,8Z,11Z,13E)+=O(15)); PC(22:5(4Z,7Z,10Z,13Z,16Z)/20:4(5Z,8Z,11Z,13E)-OH(15S)); PC(22:5(4Z,7Z,10Z,13Z,16Z)/20:4(5Z,8Z,11Z,14Z)-OH(16R)); PC(22:5(4Z,7Z,10Z,13Z,16Z)/20:4(5Z,8Z,11Z,14Z)-OH(17)); PC(22:5(4Z,7Z,10Z,13Z,16Z)/20:4(5Z,8Z,11Z,14Z)-OH(18R)); PC(22:5(4Z,7Z,10Z,13Z,16Z)/20:4(5Z,8Z,11Z,14Z)-OH(19S)); PC(22:5(4Z,7Z,10Z,13Z,16Z)/20:4(5Z,8Z,11Z,14Z)-OH(20)); PC(22:5(4Z,7Z,10Z,13Z,16Z)/20:4(6E,8Z,11Z,13E)-2OH(5S,15S)); PC(22:5(4Z,7Z,10Z,13Z,16Z)/20:4(6E,8Z,11Z,14Z)+=O(5)); PC(22:5(4Z,7Z,10Z,13Z,16Z)/20:4(6E,8Z,11Z,14Z)-OH(5S)); PC(22:5(4Z,7Z,10Z,13Z,16Z)/20:4(6Z,8E,10E,14Z)-2OH(5S,12R)); PC(22:5(4Z,7Z,10Z,13Z,16Z)/20:4(7E,9E,11Z,13E)-3OH(5S,6R,15S)); PC(22:5(4Z,7Z,10Z,13Z,16Z)/20:4(8Z,11Z,14Z,17Z)-2OH(5S,6R)); PC(22:5(4Z,7Z,10Z,13Z,16Z)/20:5(5Z,8Z,10E,14Z,17Z)-OH(12)); PC(22:5(4Z,7Z,10Z,13Z,16Z)/20:5(5Z,8Z,11Z,14Z,16E)-OH(18)); PC(22:5(4Z,7Z,10Z,13Z,16Z)/20:5(5Z,8Z,11Z,14Z,16E)-OH(18R)); PC(22:5(4Z,7Z,10Z,13Z,16Z)/20:5(6E,8Z,11Z,14Z,17Z)-OH(5)); PC(22:5(4Z,7Z,10Z,13Z,16Z)/20:5(7Z,9Z,11E,13E,17Z)-3OH(5,6,15)); PC(22:5(4Z,7Z,10Z,13Z,16Z)/22:5(4Z,7Z,10Z,13Z,19Z)-O(16,17)); PC(22:5(4Z,7Z,10Z,13Z,16Z)/22:6(4Z,7Z,10Z,12E,16Z,19Z)-OH(14)); PC(22:5(4Z,7Z,10Z,13Z,16Z)/22:6(4Z,7Z,10Z,13E,15E,19Z)-OH(17)); PC(22:5(4Z,7Z,10Z,13Z,16Z)/22:6(4Z,7Z,11E,13Z,15E,19Z)-2OH(10S,17)); PC(22:5(4Z,7Z,10Z,13Z,16Z)/22:6(4Z,8Z,10Z,13Z,16Z,19Z)-OH(7)); PC(22:5(4Z,7Z,10Z,13Z,16Z)/22:6(5Z,7Z,10Z,13Z,16Z,19Z)-OH(4)); PC(22:5(4Z,7Z,10Z,13Z,16Z)/22:6(5Z,8E,10Z,13Z,15E,19Z)-2OH(7S, 17S)); PC(22:5(4Z,7Z,10Z,13Z,16Z)/5-iso PGF2VI); PC(22:5(4Z,7Z,10Z,13Z,16Z)/6 keto-PGF1alpha); PC(22:5(4Z,7Z,10Z,13Z,16Z)/LTE4); PC(22:5(4Z,7Z,10Z,13Z,16Z)/PGD1); PC(22:5(4Z,7Z,10Z,13Z,16Z)/PGD2); PC(22:5(4Z,7Z,10Z,13Z,16Z)/PGE1); PC(22:5(4Z,7Z,10Z,13Z,16Z)/PGE2); PC(22:5(4Z,7Z,10Z,13Z,16Z)/PGF1alpha); PC(22:5(4Z,7Z,10Z,13Z,16Z)/PGF2alpha); PC(22:5(4Z,7Z,10Z,13Z,16Z)/PGJ2); PC(22:5(4Z,7Z,10Z,13Z,16Z)/TXB2); PC(22:5(4Z,7Z,10Z,13Z,19Z)-O(16,17)/14:0); PC(22:5(4Z,7Z,10Z,13Z,19Z)-O(16,17)/14:1(9Z)); PC(22:5(4Z,7Z,10Z,13Z,19Z)-O(16,17)/15:0); PC(22:5(4Z,7Z,10Z,13Z,19Z)-O(16,17)/16:0); PC(22:5(4Z,7Z,10Z,13Z,19Z)-O(16,17)/16:1(9Z)); PC(22:5(4Z,7Z,10Z,13Z,19Z)-O(16,17)/17:0); PC(22:5(4Z,7Z,10Z,13Z,19Z)-O(16,17)/18:0); PC(22:5(4Z,7Z,10Z,13Z,19Z)-O(16,17)/18:1(11Z)); PC(22:5(4Z,7Z,10Z,13Z,19Z)-O(16,17)/18:1(9Z)); PC(22:5(4Z,7Z,10Z,13Z,19Z)-O(16,17)/18:2(9Z,12Z)); PC(22:5(4Z,7Z,10Z,13Z,19Z)-O(16,17)/18:3(6Z,9Z,12Z)); PC(22:5(4Z,7Z,10Z,13Z,19Z)-O(16,17)/18:3(9Z,12Z,15Z)); PC(22:5(4Z,7Z,10Z,13Z,19Z)-O(16,17)/18:4(6Z,9Z,12Z,15Z)); PC(22:5(4Z,7Z,10Z,13Z,19Z)-O(16,17)/20:0); PC(22:5(4Z,7Z,10Z,13Z,19Z)-O(16,17)/20:1(11Z)); PC(22:5(4Z,7Z,10Z,13Z,19Z)-O(16,17)/20:2(11Z,14Z)); PC(22:5(4Z,7Z,10Z,13Z,19Z)-O(16,17)/20:3(5Z,8Z,11Z)); PC(22:5(4Z,7Z,10Z,13Z,19Z)-O(16,17)/20:3(8Z,11Z,14Z)); PC(22:5(4Z,7Z,10Z,13Z,19Z)-O(16,17)/20:4(5Z,8Z,11Z,14Z)); PC(22:5(4Z,7Z,10Z,13Z,19Z)-O(16,17)/20:4(8Z,11Z,14Z,17Z)); PC(22:5(4Z,7Z,10Z,13Z,19Z)-O(16,17)/20:5(5Z,8Z,11Z,14Z,17Z)); PC(22:5(4Z,7Z,10Z,13Z,19Z)-O(16,17)/22:0); PC(22:5(4Z,7Z,10Z,13Z,19Z)-O(16,17)/22:1(13Z)); PC(22:5(4Z,7Z,10Z,13Z,19Z)-O(16,17)/22:2(13Z,16Z)); PC(22:5(4Z,7Z,10Z,13Z,19Z)-O(16,17)/22:3(10Z,13Z,16Z)); PC(22:5(4Z,7Z,10Z,13Z,19Z)-O(16,17)/22:4(7Z,10Z,13Z,16Z)); PC(22:5(4Z,7Z,10Z,13Z,19Z)-O(16,17)/22:5(4Z,7Z,10Z,13Z,16Z)); PC(22:5(4Z,7Z,10Z,13Z,19Z)-O(16,17)/22:5(7Z,10Z,13Z,16Z,19Z)); PC(22:5(4Z,7Z,10Z,13Z,19Z)-O(16,17)/22:6(4Z,7Z,10Z,13Z,16Z,19Z)); PC(22:5(4Z,7Z,10Z,13Z,19Z)-O(16,17)/24:0); PC(22:5(4Z,7Z,10Z,13Z,19Z)-O(16,17)/24:1(15Z)); PC(22:5(4Z,7Z,10Z,13Z,19Z)-O(16,17)/2:0); PC(22:5(4Z,7Z,10Z,13Z,19Z)-O(16,17)/DiMe(11,3)); PC(22:5(4Z,7Z,10Z,13Z,19Z)-O(16,17)/DiMe(11,5)); PC(22:5(4Z,7Z,10Z,13Z,19Z)-O(16,17)/DiMe(13,5)); PC(22:5(4Z,7Z,10Z,13Z,19Z)-O(16,17)/DiMe(9,3)); PC(22:5(4Z,7Z,10Z,13Z,19Z)-O(16,17)/DiMe(9,5)); PC(22:5(4Z,7Z,10Z,13Z,19Z)-O(16,17)/P-16:0); PC(22:5(4Z,7Z,10Z,13Z,19Z)-O(16,17)/P-18:0); PC(22:5(4Z,7Z,10Z,13Z,19Z)-O(16,17)/P-18:1(11Z)); PC(22:5(4Z,7Z,10Z,13Z,19Z)-O(16,17)/P-18:1(9Z)); PC(22:5(7Z,10Z,13Z,16Z,19Z)/18:1(12Z)-2OH(9,10)); PC(22:5(7Z,10Z,13Z,16Z,19Z)/18:1(12Z)-O(9S,10R)); PC(22:5(7Z,10Z,13Z,16Z,19Z)/18:1(9Z)-O(12,13)); PC(22:5(7Z,10Z,13Z,16Z,19Z)/18:2(10E,12Z)+=O(9)); PC(22:5(7Z,10Z,13Z,16Z,19Z)/18:2(9Z,11E)+=O(13)); PC(22:5(7Z,10Z,13Z,16Z,19Z)/18:3(10,12,15)-OH(9)); PC(22:5(7Z,10Z,13Z,16Z,19Z)/18:3(9,11,15)-OH(13)); PC(22:5(7Z,10Z,13Z,16Z,19Z)/20:3(5Z,11Z,14Z)-O(8,9)); PC(22:5(7Z,10Z,13Z,16Z,19Z)/20:3(5Z,8Z,11Z)-O(14R,15S)); PC(22:5(7Z,10Z,13Z,16Z,19Z)/20:3(5Z,8Z,14Z)-O(11S,12R)); PC(22:5(7Z,10Z,13Z,16Z,19Z)/20:3(6,8,11)-OH(5)); PC(22:5(7Z,10Z,13Z,16Z,19Z)/20:3(8Z,11Z,14Z)-2OH(5,6)); PC(22:5(7Z,10Z,13Z,16Z,19Z)/20:3(8Z,11Z,14Z)-O(5,6)); PC(22:5(7Z,10Z,13Z,16Z,19Z)/20:4(5E,8Z,12Z,14Z)-OH(11R)); PC(22:5(7Z,10Z,13Z,16Z,19Z)/20:4(5Z,7E,11Z,14Z)-OH(9)); PC(22:5(7Z,10Z,13Z,16Z,19Z)/20:4(5Z,8Z,10E,14Z)-OH(12S)); PC(22:5(7Z,10Z,13Z,16Z,19Z)/20:4(5Z,8Z,11Z,13E)+=O(15)); PC(22:5(7Z,10Z,13Z,16Z,19Z)/20:4(5Z,8Z,11Z,13E)-OH(15S)); PC(22:5(7Z,10Z,13Z,16Z,19Z)/20:4(5Z,8Z,11Z,14Z)-OH(16R)); PC(22:5(7Z,10Z,13Z,16Z,19Z)/20:4(5Z,8Z,11Z,14Z)-OH(17)); PC(22:5(7Z,10Z,13Z,16Z,19Z)/20:4(5Z,8Z,11Z,14Z)-OH(18R)); PC(22:5(7Z,10Z,13Z,16Z,19Z)/20:4(5Z,8Z,11Z,14Z)-OH(19S)); PC(22:5(7Z,10Z,13Z,16Z,19Z)/20:4(5Z,8Z,11Z,14Z)-OH(20)); PC(22:5(7Z,10Z,13Z,16Z,19Z)/20:4(6E,8Z,11Z,13E)-2OH(5S,15S)); PC(22:5(7Z,10Z,13Z,16Z,19Z)/20:4(6E,8Z,11Z,14Z)+=O(5)); PC(22:5(7Z,10Z,13Z,16Z,19Z)/20:4(6E,8Z,11Z,14Z)-OH(5S)); PC(22:5(7Z,10Z,13Z,16Z,19Z)/20:4(6Z,8E,10E,14Z)-2OH(5S,12R)); PC(22:5(7Z,10Z,13Z,16Z,19Z)/20:4(7E,9E,11Z,13E)-3OH(5S,6R,15S)); PC(22:5(7Z,10Z,13Z,16Z,19Z)/20:4(8Z,11Z,14Z,17Z)-2OH(5S,6R)); PC(22:5(7Z,10Z,13Z,16Z,19Z)/20:5(5Z,8Z,10E,14Z,17Z)-OH(12)); PC(22:5(7Z,10Z,13Z,16Z,19Z)/20:5(5Z,8Z,11Z,14Z,16E)-OH(18)); PC(22:5(7Z,10Z,13Z,16Z,19Z)/20:5(5Z,8Z,11Z,14Z,16E)-OH(18R)); PC(22:5(7Z,10Z,13Z,16Z,19Z)/20:5(6E,8Z,11Z,14Z,17Z)-OH(5)); PC(22:5(7Z,10Z,13Z,16Z,19Z)/20:5(7Z,9Z,11E,13E,17Z)-3OH(5,6,15)); PC(22:5(7Z,10Z,13Z,16Z,19Z)/22:5(4Z,7Z,10Z,13Z,19Z)-O(16,17)); PC(22:5(7Z,10Z,13Z,16Z,19Z)/22:6(4Z,7Z,10Z,12E,16Z,19Z)-OH(14)); PC(22:5(7Z,10Z,13Z,16Z,19Z)/22:6(4Z,7Z,10Z,13E,15E,19Z)-OH(17)); PC(22:5(7Z,10Z,13Z,16Z,19Z)/22:6(4Z,7Z,11E,13Z,15E,19Z)-2OH(10S,17)); PC(22:5(7Z,10Z,13Z,16Z,19Z)/22:6(4Z,8Z,10Z,13Z,16Z,19Z)-OH(7)); PC(22:5(7Z,10Z,13Z,16Z,19Z)/22:6(5Z,7Z,10Z,13Z,16Z,19Z)-OH(4)); PC(22:5(7Z,10Z,13Z,16Z,19Z)/22:6(5Z,8E,10Z,13Z,15E,19Z)-2OH(7S, 17S)); PC(22:5(7Z,10Z,13Z,16Z,19Z)/5-iso PGF2VI); PC(22:5(7Z,10Z,13Z,16Z,19Z)/6 keto-PGF1alpha); PC(22:5(7Z,10Z,13Z,16Z,19Z)/LTE4); PC(22:5(7Z,10Z,13Z,16Z,19Z)/PGD1); PC(22:5(7Z,10Z,13Z,16Z,19Z)/PGD2); PC(22:5(7Z,10Z,13Z,16Z,19Z)/PGE1); PC(22:5(7Z,10Z,13Z,16Z,19Z)/PGE2); PC(22:5(7Z,10Z,13Z,16Z,19Z)/PGF1alpha); PC(22:5(7Z,10Z,13Z,16Z,19Z)/PGF2alpha); PC(22:5(7Z,10Z,13Z,16Z,19Z)/PGJ2); PC(22:5(7Z,10Z,13Z,16Z,19Z)/TXB2); PC(22:6(4Z,7Z,10Z,12E,16Z,19Z)-OH(14)/14:0); PC(22:6(4Z,7Z,10Z,12E,16Z,19Z)-OH(14)/14:1(9Z)); PC(22:6(4Z,7Z,10Z,12E,16Z,19Z)-OH(14)/15:0); PC(22:6(4Z,7Z,10Z,12E,16Z,19Z)-OH(14)/16:0); PC(22:6(4Z,7Z,10Z,12E,16Z,19Z)-OH(14)/16:1(9Z)); PC(22:6(4Z,7Z,10Z,12E,16Z,19Z)-OH(14)/17:0); PC(22:6(4Z,7Z,10Z,12E,16Z,19Z)-OH(14)/18:0); PC(22:6(4Z,7Z,10Z,12E,16Z,19Z)-OH(14)/18:1(11Z)); PC(22:6(4Z,7Z,10Z,12E,16Z,19Z)-OH(14)/18:1(9Z)); PC(22:6(4Z,7Z,10Z,12E,16Z,19Z)-OH(14)/18:2(9Z,12Z)); PC(22:6(4Z,7Z,10Z,12E,16Z,19Z)-OH(14)/18:3(6Z,9Z,12Z)); PC(22:6(4Z,7Z,10Z,12E,16Z,19Z)-OH(14)/18:3(9Z,12Z,15Z)); PC(22:6(4Z,7Z,10Z,12E,16Z,19Z)-OH(14)/18:4(6Z,9Z,12Z,15Z)); PC(22:6(4Z,7Z,10Z,12E,16Z,19Z)-OH(14)/20:0); PC(22:6(4Z,7Z,10Z,12E,16Z,19Z)-OH(14)/20:1(11Z)); PC(22:6(4Z,7Z,10Z,12E,16Z,19Z)-OH(14)/20:2(11Z,14Z)); PC(22:6(4Z,7Z,10Z,12E,16Z,19Z)-OH(14)/20:3(5Z,8Z,11Z)); PC(22:6(4Z,7Z,10Z,12E,16Z,19Z)-OH(14)/20:3(8Z,11Z,14Z)); PC(22:6(4Z,7Z,10Z,12E,16Z,19Z)-OH(14)/20:4(5Z,8Z,11Z,14Z)); PC(22:6(4Z,7Z,10Z,12E,16Z,19Z)-OH(14)/20:4(8Z,11Z,14Z,17Z)); PC(22:6(4Z,7Z,10Z,12E,16Z,19Z)-OH(14)/20:5(5Z,8Z,11Z,14Z,17Z)); PC(22:6(4Z,7Z,10Z,12E,16Z,19Z)-OH(14)/22:0); PC(22:6(4Z,7Z,10Z,12E,16Z,19Z)-OH(14)/22:1(13Z)); PC(22:6(4Z,7Z,10Z,12E,16Z,19Z)-OH(14)/22:2(13Z,16Z)); PC(22:6(4Z,7Z,10Z,12E,16Z,19Z)-OH(14)/22:3(10Z,13Z,16Z)); PC(22:6(4Z,7Z,10Z,12E,16Z,19Z)-OH(14)/22:4(7Z,10Z,13Z,16Z)); PC(22:6(4Z,7Z,10Z,12E,16Z,19Z)-OH(14)/22:5(4Z,7Z,10Z,13Z,16Z)); PC(22:6(4Z,7Z,10Z,12E,16Z,19Z)-OH(14)/22:5(7Z,10Z,13Z,16Z,19Z)); PC(22:6(4Z,7Z,10Z,12E,16Z,19Z)-OH(14)/22:6(4Z,7Z,10Z,13Z,16Z,19Z)); PC(22:6(4Z,7Z,10Z,12E,16Z,19Z)-OH(14)/24:0); PC(22:6(4Z,7Z,10Z,12E,16Z,19Z)-OH(14)/24:1(15Z)); PC(22:6(4Z,7Z,10Z,12E,16Z,19Z)-OH(14)/2:0); PC(22:6(4Z,7Z,10Z,12E,16Z,19Z)-OH(14)/DiMe(11,3)); PC(22:6(4Z,7Z,10Z,12E,16Z,19Z)-OH(14)/DiMe(13,5)); PC(22:6(4Z,7Z,10Z,12E,16Z,19Z)-OH(14)/DiMe(9,3)); PC(22:6(4Z,7Z,10Z,12E,16Z,19Z)-OH(14)/DiMe(9,5)); PC(22:6(4Z,7Z,10Z,12E,16Z,19Z)-OH(14)/P-16:0); PC(22:6(4Z,7Z,10Z,12E,16Z,19Z)-OH(14)/P-18:0); PC(22:6(4Z,7Z,10Z,12E,16Z,19Z)-OH(14)/P-18:1(11Z)); PC(22:6(4Z,7Z,10Z,12E,16Z,19Z)-OH(14)/P-18:1(9Z)); PC(22:6(4Z,7Z,10Z,13E,15E,19Z)-OH(17)/14:0); PC(22:6(4Z,7Z,10Z,13E,15E,19Z)-OH(17)/14:1(9Z)); PC(22:6(4Z,7Z,10Z,13E,15E,19Z)-OH(17)/15:0); PC(22:6(4Z,7Z,10Z,13E,15E,19Z)-OH(17)/16:0); PC(22:6(4Z,7Z,10Z,13E,15E,19Z)-OH(17)/16:1(9Z)); PC(22:6(4Z,7Z,10Z,13E,15E,19Z)-OH(17)/17:0); PC(22:6(4Z,7Z,10Z,13E,15E,19Z)-OH(17)/18:0); PC(22:6(4Z,7Z,10Z,13E,15E,19Z)-OH(17)/18:1(11Z)); PC(22:6(4Z,7Z,10Z,13E,15E,19Z)-OH(17)/18:1(9Z)); PC(22:6(4Z,7Z,10Z,13E,15E,19Z)-OH(17)/18:2(9Z,12Z)); PC(22:6(4Z,7Z,10Z,13E,15E,19Z)-OH(17)/18:3(6Z,9Z,12Z)); PC(22:6(4Z,7Z,10Z,13E,15E,19Z)-OH(17)/18:3(9Z,12Z,15Z)); PC(22:6(4Z,7Z,10Z,13E,15E,19Z)-OH(17)/18:4(6Z,9Z,12Z,15Z)); PC(22:6(4Z,7Z,10Z,13E,15E,19Z)-OH(17)/20:0); PC(22:6(4Z,7Z,10Z,13E,15E,19Z)-OH(17)/20:1(11Z)); PC(22:6(4Z,7Z,10Z,13E,15E,19Z)-OH(17)/20:2(11Z,14Z)); PC(22:6(4Z,7Z,10Z,13E,15E,19Z)-OH(17)/20:3(5Z,8Z,11Z)); PC(22:6(4Z,7Z,10Z,13E,15E,19Z)-OH(17)/20:3(8Z,11Z,14Z)); PC(22:6(4Z,7Z,10Z,13E,15E,19Z)-OH(17)/20:4(5Z,8Z,11Z,14Z)); PC(22:6(4Z,7Z,10Z,13E,15E,19Z)-OH(17)/20:4(8Z,11Z,14Z,17Z)); PC(22:6(4Z,7Z,10Z,13E,15E,19Z)-OH(17)/20:5(5Z,8Z,11Z,14Z,17Z)); PC(22:6(4Z,7Z,10Z,13E,15E,19Z)-OH(17)/22:0); PC(22:6(4Z,7Z,10Z,13E,15E,19Z)-OH(17)/22:1(13Z)); PC(22:6(4Z,7Z,10Z,13E,15E,19Z)-OH(17)/22:2(13Z,16Z)); PC(22:6(4Z,7Z,10Z,13E,15E,19Z)-OH(17)/22:3(10Z,13Z,16Z)); PC(22:6(4Z,7Z,10Z,13E,15E,19Z)-OH(17)/22:4(7Z,10Z,13Z,16Z)); PC(22:6(4Z,7Z,10Z,13E,15E,19Z)-OH(17)/22:5(4Z,7Z,10Z,13Z,16Z)); PC(22:6(4Z,7Z,10Z,13E,15E,19Z)-OH(17)/22:5(7Z,10Z,13Z,16Z,19Z)); PC(22:6(4Z,7Z,10Z,13E,15E,19Z)-OH(17)/22:6(4Z,7Z,10Z,13Z,16Z,19Z)); PC(22:6(4Z,7Z,10Z,13E,15E,19Z)-OH(17)/24:0); PC(22:6(4Z,7Z,10Z,13E,15E,19Z)-OH(17)/24:1(15Z)); PC(22:6(4Z,7Z,10Z,13E,15E,19Z)-OH(17)/2:0); PC(22:6(4Z,7Z,10Z,13E,15E,19Z)-OH(17)/DiMe(11,3)); PC(22:6(4Z,7Z,10Z,13E,15E,19Z)-OH(17)/DiMe(11,5)); PC(22:6(4Z,7Z,10Z,13E,15E,19Z)-OH(17)/DiMe(13,5)); PC(22:6(4Z,7Z,10Z,13E,15E,19Z)-OH(17)/DiMe(9,3)); PC(22:6(4Z,7Z,10Z,13E,15E,19Z)-OH(17)/DiMe(9,5)); PC(22:6(4Z,7Z,10Z,13E,15E,19Z)-OH(17)/P-16:0); PC(22:6(4Z,7Z,10Z,13E,15E,19Z)-OH(17)/P-18:0); PC(22:6(4Z,7Z,10Z,13E,15E,19Z)-OH(17)/P-18:1(11Z)); PC(22:6(4Z,7Z,10Z,13E,15E,19Z)-OH(17)/P-18:1(9Z)); PC(22:6(4Z,7Z,10Z,13Z,16Z,19Z)/18:1(12Z)-2OH(9,10)); PC(22:6(4Z,7Z,10Z,13Z,16Z,19Z)/18:1(12Z)-O(9S,10R)); PC(22:6(4Z,7Z,10Z,13Z,16Z,19Z)/18:1(9Z)-O(12,13)); PC(22:6(4Z,7Z,10Z,13Z,16Z,19Z)/18:2(10E,12Z)+=O(9)); PC(22:6(4Z,7Z,10Z,13Z,16Z,19Z)/18:2(9Z,11E)+=O(13)); PC(22:6(4Z,7Z,10Z,13Z,16Z,19Z)/18:3(10,12,15)-OH(9)); PC(22:6(4Z,7Z,10Z,13Z,16Z,19Z)/18:3(9,11,15)-OH(13)); PC(22:6(4Z,7Z,10Z,13Z,16Z,19Z)/20:3(5Z,11Z,14Z)-O(8,9)); PC(22:6(4Z,7Z,10Z,13Z,16Z,19Z)/20:3(5Z,8Z,11Z)-O(14R,15S)); PC(22:6(4Z,7Z,10Z,13Z,16Z,19Z)/20:3(5Z,8Z,14Z)-O(11S,12R)); PC(22:6(4Z,7Z,10Z,13Z,16Z,19Z)/20:3(6,8,11)-OH(5)); PC(22:6(4Z,7Z,10Z,13Z,16Z,19Z)/20:3(8Z,11Z,14Z)-2OH(5,6)); PC(22:6(4Z,7Z,10Z,13Z,16Z,19Z)/20:3(8Z,11Z,14Z)-O(5,6)); PC(22:6(4Z,7Z,10Z,13Z,16Z,19Z)/20:4(5E,8Z,12Z,14Z)-OH(11R)); PC(22:6(4Z,7Z,10Z,13Z,16Z,19Z)/20:4(5Z,7E,11Z,14Z)-OH(9)); PC(22:6(4Z,7Z,10Z,13Z,16Z,19Z)/20:4(5Z,8Z,10E,14Z)-OH(12S)); PC(22:6(4Z,7Z,10Z,13Z,16Z,19Z)/20:4(5Z,8Z,11Z,13E)+=O(15)); PC(22:6(4Z,7Z,10Z,13Z,16Z,19Z)/20:4(5Z,8Z,11Z,13E)-OH(15S)); PC(22:6(4Z,7Z,10Z,13Z,16Z,19Z)/20:4(5Z,8Z,11Z,14Z)-OH(16R)); PC(22:6(4Z,7Z,10Z,13Z,16Z,19Z)/20:4(5Z,8Z,11Z,14Z)-OH(17)); PC(22:6(4Z,7Z,10Z,13Z,16Z,19Z)/20:4(5Z,8Z,11Z,14Z)-OH(18R)); PC(22:6(4Z,7Z,10Z,13Z,16Z,19Z)/20:4(5Z,8Z,11Z,14Z)-OH(19S)); PC(22:6(4Z,7Z,10Z,13Z,16Z,19Z)/20:4(5Z,8Z,11Z,14Z)-OH(20)); PC(22:6(4Z,7Z,10Z,13Z,16Z,19Z)/20:4(6E,8Z,11Z,13E)-2OH(5S,15S)); PC(22:6(4Z,7Z,10Z,13Z,16Z,19Z)/20:4(6E,8Z,11Z,14Z)+=O(5)); PC(22:6(4Z,7Z,10Z,13Z,16Z,19Z)/20:4(6E,8Z,11Z,14Z)-OH(5S)); PC(22:6(4Z,7Z,10Z,13Z,16Z,19Z)/20:4(6Z,8E,10E,14Z)-2OH(5S,12R)); PC(22:6(4Z,7Z,10Z,13Z,16Z,19Z)/20:4(7E,9E,11Z,13E)-3OH(5S,6R,15S)); PC(22:6(4Z,7Z,10Z,13Z,16Z,19Z)/20:4(8Z,11Z,14Z,17Z)-2OH(5S,6R)); PC(22:6(4Z,7Z,10Z,13Z,16Z,19Z)/20:5(5Z,8Z,10E,14Z,17Z)-OH(12)); PC(22:6(4Z,7Z,10Z,13Z,16Z,19Z)/20:5(5Z,8Z,11Z,14Z,16E)-OH(18)); PC(22:6(4Z,7Z,10Z,13Z,16Z,19Z)/20:5(5Z,8Z,11Z,14Z,16E)-OH(18R)); PC(22:6(4Z,7Z,10Z,13Z,16Z,19Z)/20:5(6E,8Z,11Z,14Z,17Z)-OH(5)); PC(22:6(4Z,7Z,10Z,13Z,16Z,19Z)/20:5(7Z,9Z,11E,13E,17Z)-3OH(5,6,15)); PC(22:6(4Z,7Z,10Z,13Z,16Z,19Z)/22:5(4Z,7Z,10Z,13Z,19Z)-O(16,17)); PC(22:6(4Z,7Z,10Z,13Z,16Z,19Z)/22:6(4Z,7Z,10Z,12E,16Z,19Z)-OH(14)); PC(22:6(4Z,7Z,10Z,13Z,16Z,19Z)/22:6(4Z,7Z,10Z,13E,15E,19Z)-OH(17)); PC(22:6(4Z,7Z,10Z,13Z,16Z,19Z)/22:6(4Z,7Z,11E,13Z,15E,19Z)-2OH(10S,17)); PC(22:6(4Z,7Z,10Z,13Z,16Z,19Z)/22:6(4Z,8Z,10Z,13Z,16Z,19Z)-OH(7)); PC(22:6(4Z,7Z,10Z,13Z,16Z,19Z)/22:6(5Z,7Z,10Z,13Z,16Z,19Z)-OH(4)); PC(22:6(4Z,7Z,10Z,13Z,16Z,19Z)/22:6(5Z,8E,10Z,13Z,15E,19Z)-2OH(7S, 17S)); PC(22:6(4Z,7Z,10Z,13Z,16Z,19Z)/5-iso PGF2VI); PC(22:6(4Z,7Z,10Z,13Z,16Z,19Z)/6 keto-PGF1alpha); PC(22:6(4Z,7Z,10Z,13Z,16Z,19Z)/LTE4); PC(22:6(4Z,7Z,10Z,13Z,16Z,19Z)/PGD1); PC(22:6(4Z,7Z,10Z,13Z,16Z,19Z)/PGD2); PC(22:6(4Z,7Z,10Z,13Z,16Z,19Z)/PGE1); PC(22:6(4Z,7Z,10Z,13Z,16Z,19Z)/PGE2); PC(22:6(4Z,7Z,10Z,13Z,16Z,19Z)/PGF1alpha); PC(22:6(4Z,7Z,10Z,13Z,16Z,19Z)/PGF2alpha); PC(22:6(4Z,7Z,10Z,13Z,16Z,19Z)/PGJ2); PC(22:6(4Z,7Z,10Z,13Z,16Z,19Z)/TXB2); PC(22:6(4Z,7Z,11E,13Z,15E,19Z)-2OH(10S,17)/14:0); PC(22:6(4Z,7Z,11E,13Z,15E,19Z)-2OH(10S,17)/14:1(9Z)); PC(22:6(4Z,7Z,11E,13Z,15E,19Z)-2OH(10S,17)/15:0); PC(22:6(4Z,7Z,11E,13Z,15E,19Z)-2OH(10S,17)/16:0); PC(22:6(4Z,7Z,11E,13Z,15E,19Z)-2OH(10S,17)/16:1(9Z)); PC(22:6(4Z,7Z,11E,13Z,15E,19Z)-2OH(10S,17)/17:0)